Cardiolipin Biosynthesis CL(14:0/14:1(9Z)/18:2(9Z,12Z)/20:1(11Z)) (SMP0096385, PW097408)

Organism: Drosophila melanogaster
Category: Metabolic

Summary:
Cardiolipin (CL) is an important component of the inner mitochondrial membrane where it constitutes about 20% of the total lipid composition. It is essential for the optimal function of numerous enzymes that are involved in mitochondrial energy metabolism (Wikipedia). Cardiolipin biosynthesis occurs mainly in the mitochondria, but there also exists an alternative synthesis route for CDP-diacylglycerol that takes place in the endoplasmic reticulum. This second route may supplement this pathway. All membrane-localized enzymes are coloured dark green in the image. First, dihydroxyacetone phosphate (or glycerone phosphate) from glycolysis is used by the cytosolic enzyme glycerol-3-phosphate dehydrogenase [NAD(+)] to synthesize sn-glycerol 3-phosphate. Second, the mitochondrial outer membrane enzyme glycerol-3-phosphate acyltransferase esterifies an acyl-group to the sn-1 position of sn-glycerol 3-phosphate to form 1-acyl-sn-glycerol 3-phosphate (lysophosphatidic acid or LPA). Third, the enzyme 1-acyl-sn-glycerol-3-phosphate acyltransferase converts LPA into phosphatidic acid (PA or 1,2-diacyl-sn-glycerol 3-phosphate) by esterifying an acyl-group to the sn-2 position of the glycerol backbone. PA is then transferred to the inner mitochondrial membrane to continue cardiolipin synthesis. Fourth, magnesium-dependent phosphatidate cytidylyltransferase catalyzes the conversion of PA into CDP-diacylglycerol. Fifth, CDP-diacylglycerol--glycerol-3-phosphate 3-phosphatidyltransferase synthesizes phosphatidylglycerophosphate (PGP). Sixth, phosphatidylglycerophosphatase and protein-tyrosine phosphatase dephosphorylates PGP to form phosphatidylglycerol (PG). Last, cardiolipin synthase catalyzes the synthesis of cardiolipin by transferring a phosphatidyl group from a second CDP-diacylglycerol to PG. It requires a divalent metal cation cofactor.

Reactions:
1. NADH + Dihydroxyacetone phosphate + Hydrogen Ion => NAD + Glycerol 3-phosphate; catalyst: Glycerol-3-phosphate dehydrogenase [NAD(+)], cytoplasmic (Gpdh)
2. Tetradecanoyl-CoA + Glycerol 3-phosphate => Coenzyme A + LPA(14:0/0:0); catalyst: BcDNA.GH07066 (mino)
3. LPA(14:0/0:0) + Myristoleoyl-CoA => Coenzyme A + PA(14:0/14:1(9Z)); catalyst: 1-acyl-sn-glycerol-3-phosphate acyltransferase (Agpat1)
4. Transport: PA(14:0/14:1(9Z)) [Mitochondrial Outer Membrane] => PA(14:0/14:1(9Z)) [Mitochondrial Inner Membrane]
5. PA(14:0/14:1(9Z)) + Cytidine triphosphate => CDP-DG(14:0/14:1(9Z)) + Pyrophosphate; catalyst: Phosphatidate cytidylyltransferase (CdsA-RA); EC 2.7.7.41
6. CDP-DG(14:0/14:1(9Z)) + Glycerol 3-phosphate => Cytidine monophosphate + PGP(14:0/14:1(9Z)); catalyst: CDP-diacylglycerol--glycerol-3-phosphate 3-phosphatidyltransferase (PL D); EC 2.7.8.5
7. Water + PGP(14:0/14:1(9Z)) => PG(14:0/14:1(9Z)) + Phosphate; catalyst: Phosphatidylglycerophosphatase and protein-tyrosine phosphatase 1 (PTPMT1)
8. CDP-DG(18:2(9Z,12Z)/20:1(11Z)) + PG(14:0/14:1(9Z)) => Cytidine monophosphate + CL(14:0/14:1(9Z)/18:2(9Z,12Z)/20:1(11Z)); catalyst: Probable cardiolipin synthase (CMP-forming) (CLS)

Linked pathways:
Glycolysis via Dihydroxyacetone phosphate

Proteins:
Phosphatidate cytidylyltransferase (CdsA-RA, B6IDT4); BcDNA.GH07066 (mino, Q9Y137); 1-acyl-sn-glycerol-3-phosphate acyltransferase (Agpat1, Q9VYJ4); Glycerol-3-phosphate dehydrogenase [NAD(+)], cytoplasmic (Gpdh, Q9VML0); CDP-diacylglycerol--glycerol-3-phosphate 3-phosphatidyltransferase (PL D, Q9VE36); Phosphatidylglycerophosphatase and protein-tyrosine phosphatase 1 (PTPMT1, Q9VCI6); Probable cardiolipin synthase (CMP-forming) (CLS, Q9VBN4)

Metabolites:
CDP-DG(14:0/14:1(9Z)); CDP-DG(18:2(9Z,12Z)/20:1(11Z)); CL(14:0/14:1(9Z)/18:2(9Z,12Z)/20:1(11Z)); Coenzyme A; Cytidine monophosphate; Cytidine triphosphate; Dihydroxyacetone phosphate; Glycerol 3-phosphate; Hydrogen Ion; LPA(14:0/0:0); Myristoleoyl-CoA; NAD; NADH; PA(14:0/14:1(9Z)); PG(14:0/14:1(9Z)); PGP(14:0/14:1(9Z)); Phosphate; Pyrophosphate; Tetradecanoyl-CoA; Water